Teichoic acid biosynthesis - Desulfuromonas sp. AOP6
KEGG pathway dep00552
Organism: Desulfuromonas sp. AOP6 (Prokaryotes > Bacteria > Thermodesulfobacteriota > Desulfuromonas)
Derived from the reference map by orthology, which does not show that the pathway is active here.
Class: Metabolism > Glycan biosynthesis and metabolism

Teichoic acids (TAs) are a class of cell surface glycopolymers found in the cell wall of Gram-positive bacteria. They are anionic polymers consisting of glycerol phosphate (GroP) or ribitol phosphate (RboP) repeat units linked by phosphodiester bonds. There are two types of teichoic acids: wall teichoic acid (WTA), which is attached to peptidoglycan by a disaccharide linkage unit, and lipoteichoic acid (LTA), which is attached to the plasma membrane by the Glc-DAG anchor. The repat units of both WTA and LTA may further be modified by glycosyl residues and/or D-alanine esters, generating structural variations.

## Reactions
  di-trans,poly-cis-Undecaprenyl diphosphate => di-trans,poly-cis-Undecaprenyl phosphate. di-trans,poly-cis-Undecaprenyl diphosphate + H2O <=> di-trans,poly-cis-Undecaprenyl phosphate + Orthophosphate (R05627, EC 3.6.1.27). Catalysed by undecaprenyl-diphosphatase: uppP4 (AOP6_0588).
